Purine and Pyrimidine Biosynthesis in Bacillus subtilis subsp. subtilis str. 168
Subsystem of al1.chip19-batch13.240401_constrained (YahyaFarooqi/AntiGEM), a genome-scale metabolic model of Bacillus subtilis subsp. subtilis str. 168. It holds 16 reactions and 15 genes.
The model file names no subsystems; reactions are grouped by the subsystem or pathway that their identifiers have in BiGG, VMH, KEGG or MetaCyc, so a group may be only a fragment of its pathway.

1. Aspartate carbamoyltransferase (ASPCT), EC 2.1.3.2
   L-Aspartate + Carbamoyl phosphate -> N-Carbamoyl-L-aspartate + H+ + Phosphate  (cytosol)
   Genes: pyrB [BSU15490]
   Rhea 20015, 20014; KEGG R01397; MetaNetX MNXR96080

2. Dihydroorotase (DHORTS), EC 3.5.2.3
   N-Carbamoyl-L-aspartate + H+ -> (S)-Dihydroorotate + H2O  (cytosol)
   Genes: pyrC [BSU15500]
   Rhea 24296, 24298; KEGG R01993; MetaNetX MNXR97428

3. Dihydoorotic acid dehydrogenase  irreversible (DHORDi), EC 1.3.99.11
   (S)-Dihydroorotate + O2 -> Hydrogen peroxide + Orotate  (cytosol)
   Genes: pyrK [BSU15530] and pyrD [BSU15540]
   Rhea 15444, 15442; MetaNetX MNXR97426

4. Orotate phosphoribosyltransferase (ORPT), EC 2.4.2.10
   Orotate + 5-Phospho-alpha-D-ribose 1-diphosphate -> Orotidine 5'-phosphate + Diphosphate  (cytosol)
   Genes: pyrE [BSU15560]
   Rhea 10381, 10383; KEGG R01870; MetaNetX MNXR102231

5. Orotidine-5'-phosphate decarboxylase (OMPDC), EC 4.1.1.23
   H+ + Orotidine 5'-phosphate -> CO2 + UMP  (cytosol)
   Genes: pyrF [BSU15550]
   Rhea 11597, 11599; KEGG R00965; MetaNetX MNXR102190

6. Glutamine phosphoribosyldiphosphate amidotransferase (GLUPRT), EC 2.4.2.14
   L-Glutamine + H2O + 5-Phospho-alpha-D-ribose 1-diphosphate -> L-Glutamate + Diphosphate + 5-Phospho-beta-D-ribosylamine  (cytosol)
   Genes: purF [BSU06490]
   Rhea 14905, 14908; KEGG R01072; MetaNetX MNXR100287

7. Phosphoribosylglycinamide synthase (PRAGSr), EC 6.3.4.13
   ATP + Glycine + 5-Phospho-beta-D-ribosylamine -> ADP + N1-(5-Phospho-D-ribosyl)glycinamide + H+ + Phosphate  (cytosol)
   Genes: purD [BSU06530]
   KEGG R04144; MetaNetX MNXR103139

8. Phosphoribosylglycinamide formyltransferase (GARFT), EC 2.1.2.2
   10-Formyltetrahydrofolate + N1-(5-Phospho-D-ribosyl)glycinamide -> N2-Formyl-N1-(5-phospho-D-ribosyl)glycinamide + H+ + 5,6,7,8-Tetrahydrofolate  (cytosol)
   Genes: purN [BSU06510]
   Rhea 15053, 15054; KEGG R04325; MetaNetX MNXR99623

9. Phosphoribosylaminoimidazolesuccinocarboxamide synthase (PRASCSi), EC 6.3.2.6
   5-amino-1-(5-phospho-D-ribosyl)imidazole-4-carboxylate + L-Aspartate + ATP -> (S)-2-[5-Amino-1-(5-phospho-D-ribosyl)imidazole-4-carboxamido]succinate + ADP + H+ + Phosphate  (cytosol)
   Genes: purC [BSU06450]
   Rhea 22631, 22628; KEGG R04591; MetaNetX MNXR108987

10. Adenylosuccinate lyase (ADSL2r), EC 4.3.2.2
   (S)-2-[5-Amino-1-(5-phospho-D-ribosyl)imidazole-4-carboxamido]succinate -> 5-Amino-1-(5-Phospho-D-ribosyl)imidazole-4-carboxamide + Fumarate  (cytosol)
   Genes: purB [BSU06440]
   Rhea 23920, 23923; KEGG R04559; MetaNetX MNXR108966

11. Phosphoribosylaminoimidazolecarboxamide formyltransferase (AICART), EC 2.1.2.3
   10-Formyltetrahydrofolate + 5-Amino-1-(5-Phospho-D-ribosyl)imidazole-4-carboxamide -> 5-Formamido-1-(5-phospho-D-ribosyl)imidazole-4-carboxamide + 5,6,7,8-Tetrahydrofolate  (cytosol)
   Genes: purH [BSU06520]
   Rhea 22192, 22193; KEGG R04560; MetaNetX MNXR95639

12. IMP cyclohydrolase (IMPC), EC 2.1.2.3, 3.5.4.10
   5-Formamido-1-(5-phospho-D-ribosyl)imidazole-4-carboxamide -> H2O + IMP  (cytosol)
   Genes: purH [BSU06520]
   Rhea 18446, 18445; KEGG R01127; MetaNetX MNXR100783

13. Adenylosuccinate synthase (ADSS), EC 6.3.4.4
   L-Aspartate + GTP + IMP -> N6-(1,2-Dicarboxyethyl)-AMP + GDP + 2 H+ + Phosphate  (cytosol)
   Genes: purA [BSU40420]
   Rhea 15755, 15756; KEGG R01135; MetaNetX MNXR95495

14. Adenylsuccinate lyase (ADSL1r), EC 4.3.2.2
   N6-(1,2-Dicarboxyethyl)-AMP -> AMP + Fumarate  (cytosol)
   Genes: purB [BSU06440]
   Rhea 16854, 16853; KEGG R01083; MetaNetX MNXR95493

15. IMP dehydrogenase (IMPD), EC 1.1.1.205
   H2O + IMP + Nicotinamide adenine dinucleotide -> H+ + Nicotinamide adenine dinucleotide - reduced + Xanthosine 5'-phosphate  (cytosol)
   Genes: guaB [BSU00090]
   Rhea 11711, 11710; KEGG R01130; MetaNetX MNXR100830

16. GMP synthase (GMPS2), EC 6.3.5.2
   ATP + L-Glutamine + H2O + Xanthosine 5'-phosphate -> AMP + L-Glutamate + GMP + 2 H+ + Diphosphate  (cytosol)
   Genes: guaA [BSU06360]
   Rhea 11680, 11682; KEGG R01231; MetaNetX MNXR100384

Genes: purB, purA, purH, pyrB, pyrC, pyrK, pyrD, purF, purN, guaA, guaB, purD, purC, pyrF, pyrE